Pathway: Carbon metabolism - Bifidobacterium crudilactis UW_FK_BIF1_1
KEGG pathway bcru01200
Organism: Bifidobacterium crudilactis UW_FK_BIF1_1
The steps and any description are KEGG's general ones. This genome's genes are matched to them by orthology.
Only part of this genome's gene assignments is listed here.
Class: Pathway map

[Glycolysis, core module involving three-carbon compounds (module M00002, partly present)]
(1) Glycerone phosphate <=> D-Glyceraldehyde 3-phosphate. D-Glyceraldehyde 3-phosphate <=> Glycerone phosphate (R01015, EC 5.3.1.1). Catalysed by triosephosphate isomerase (TIM): tpiA (ACFWT0_02550).
(2) D-Glyceraldehyde 3-phosphate <=> 3-Phospho-D-glyceroyl phosphate. D-Glyceraldehyde 3-phosphate + Orthophosphate + NAD+ <=> 3-Phospho-D-glyceroyl phosphate + NADH + H+ (R01061, EC 1.2.1.12). Catalysed by glyceraldehyde 3-phosphate dehydrogenase (phosphorylating): gap (ACFWT0_03965).
(3) 3-Phospho-D-glyceroyl phosphate <=> 3-Phospho-D-glycerate. Reaction R01512.
(4) 3-Phospho-D-glycerate <=> 2-Phospho-D-glycerate. 2-Phospho-D-glycerate <=> 3-Phospho-D-glycerate (R01518, EC 5.4.2.11). Catalysed by 2,3-bisphosphoglycerate-dependent phosphoglycerate mutase: gpmA (ACFWT0_00100).
(5) 2-Phospho-D-glycerate <=> Phosphoenolpyruvate. Reaction R00658.
(6) Phosphoenolpyruvate => Pyruvate. ATP + Pyruvate <=> ADP + Phosphoenolpyruvate (R00200, EC 2.7.1.40). Catalysed by pyruvate kinase: pyk (ACFWT0_03020).

[Further reactions]
* Succinate <=> Succinyl-CoA. ATP + Succinate + CoA <=> ADP + Orthophosphate + Succinyl-CoA (R00405, EC 6.2.1.5). Catalysed by succinyl-CoA synthetase alpha subunit: sucD (ACFWT0_02370); succinyl-CoA synthetase beta subunit: sucC (ACFWT0_02375).
* D-Ribose 5-phosphate <=> D-Ribulose 5-phosphate (R01056, EC 5.3.1.6). Catalysed by ribose 5-phosphate isomerase A: rpiA (ACFWT0_10405).

[Modules complete in this genome]
* Pentose phosphate pathway, non-oxidative phase, fructose-6P => ribose-5P (M00007)
